KBase model GCF_001190745.1: Lysine biosynthesis
Organism: Campylobacter gracilis
9 reactions and 6 genes.
The model file names no subsystems; reactions are grouped by the subsystem or pathway that their identifiers have in BiGG, VMH, KEGG or MetaCyc, so a group may be only a fragment of its pathway.

1. Succinyl-CoA:2,3,4,5-tetrahydropyridine-2,6-dicarboxylate N-succinyltransferase, EC 2.3.1.117
   CoA + N-Succinyl-L-2-amino-6-oxopimelate -> H2O + Succinyl-CoA + tetrahydrodipicolinate  (cytosol)
   Genes: CGRAC_RS09210
   KEGG R04365

2. rxn03012, EC 3.5.99.-
   L-2-Amino-6-oxopimelate <-> H2O + H+ + tetrahydrodipicolinate  (cytosol)
   KEGG R04336

3. N-Succinyl-LL-2,6-diaminoheptanedioate amidohydrolase, EC 3.5.1.18
   H2O + N-Succinyl-L-2,6-diaminopimelate <-> Succinate + LL-2,6-Diaminopimelate  (cytosol)
   Genes: CGRAC_RS03815
   KEGG R02734

4. LL-2,6-Diaminoheptanedioate 2-epimerase, EC 5.1.1.7
   LL-2,6-Diaminopimelate <-> meso-2,6-Diaminopimelate  (cytosol)
   Genes: CGRAC_RS00825
   KEGG R02735

5. UDP-N-acetylmuramoyl-L-alanyl-D-glutamate:(L)-meso-2,6-diaminoheptanedioate gamma-ligase (ADP-forming), EC 6.3.2.13
   ATP + meso-2,6-Diaminopimelate + UDP-N-acetylmuramoyl-L-alanyl-D-glutamate -> ADP + Phosphate + H+ + UDP-N-acetylmuramoyl-L-alanyl-D-gamma-glutamyl-meso-2-6-diaminopimelate  (cytosol)
   Genes: CGRAC_RS01290
   KEGG R02788

6. UDP-N-acetylmuramoyl-L-alanyl-D-glutamyl-meso-2,6-diaminoheptanedioate:D-alanyl-D-alanine ligase(ADP-forming), EC 6.3.2.10, 6.3.2.15
   ATP + Ala-Ala + UDP-N-acetylmuramoyl-L-alanyl-D-gamma-glutamyl-meso-2-6-diaminopimelate -> ADP + Phosphate + H+ + UDP-N-acetylmuramoyl-L-alanyl-D-glutamyl-6-carboxy-L-lysyl-D-alanyl- D-alanine  (cytosol)
   KEGG R04617

7. meso-2,6-diaminoheptanedioate:NADP+ oxidoreductase (deaminating), EC 1.4.1.16
   H2O + NADP + meso-2,6-Diaminopimelate <-> NADPH + NH3 + H+ + L-2-Amino-6-oxopimelate  (cytosol)
   Genes: CGRAC_RS05435
   KEGG R02755

8. meso-2,6-diaminoheptanedioate carboxy-lyase (L-lysine-forming), EC 4.1.1.20
   H+ + meso-2,6-Diaminopimelate -> CO2 + L-Lysine  (cytosol)
   Genes: CGRAC_RS02170
   KEGG R00451

9. 2,3,4,5-Tetrahydrodipicolinate:NADP+ oxidoreductase, EC 1.3.1.26
   NADPH + H+ + Dihydrodipicolinate -> NADP + tetrahydrodipicolinate  (cytosol)
   KEGG R04199

Genes: CGRAC_RS00825, CGRAC_RS01290, CGRAC_RS05435, CGRAC_RS02170, CGRAC_RS09210, CGRAC_RS03815